# Biosynthesis of nucleotide sugars - Butyricimonas virosa
KEGG pathway bvir01250
Organism: Butyricimonas virosa (Prokaryotes > Bacteria > Bacteroidota > Butyricimonas)
Genes are placed on KEGG's reference pathway by orthology. The organism may not use every step.
Class: Pathway map

UDP-ManNAc3NAcA biosynthesis, UDP-GlcNAc => UDP-ManNAc3NAcA (module M01035, complete in this genome):
Step 1: UDP-N-acetyl-alpha-D-glucosamine => UDP-N-acetyl-2-amino-2-deoxy-D-glucuronate. UDP-N-acetyl-alpha-D-glucosamine + 2 NAD+ + H2O <=> UDP-N-acetyl-2-amino-2-deoxy-D-glucuronate + 2 NADH + 2 H+ (R00421, EC 1.1.1.136). Catalysed by UDP-N-acetyl-D-glucosamine/UDP-N-acetyl-D-galactosamine dehydrogenase: I6J59_02355, I6J59_09040, I6J59_09255, I6J59_14360.
Step 2: UDP-N-acetyl-2-amino-2-deoxy-D-glucuronate => UDP-2-acetamido-2-deoxy-alpha-D-ribo-hex-3-uluronate. UDP-N-acetyl-2-amino-2-deoxy-D-glucuronate + NAD+ <=> UDP-2-acetamido-2-deoxy-alpha-D-ribo-hex-3-uluronate + NADH + H+ (R10140, EC 1.1.1.335). Catalysed by UDP-N-acetyl-2-amino-2-deoxyglucuronate dehydrogenase: I6J59_09245, I6J59_14365.
Step 3: UDP-2-acetamido-2-deoxy-alpha-D-ribo-hex-3-uluronate => UDP-2-acetamido-3-amino-2,3-dideoxy-alpha-D-glucuronate. UDP-2-acetamido-2-deoxy-alpha-D-ribo-hex-3-uluronate + L-Glutamate <=> UDP-2-acetamido-3-amino-2,3-dideoxy-alpha-D-glucuronate + 2-Oxoglutarate (R10141, EC 2.6.1.98). Catalysed by UDP-2-acetamido-2-deoxy-ribo-hexuluronate aminotransferase: I6J59_01665.
Step 4: UDP-2-acetamido-3-amino-2,3-dideoxy-alpha-D-glucuronate => UDP-2,3-diacetamido-2,3-dideoxy-alpha-D-glucuronate. Acetyl-CoA + UDP-2-acetamido-3-amino-2,3-dideoxy-alpha-D-glucuronate <=> CoA + UDP-2,3-diacetamido-2,3-dideoxy-alpha-D-glucuronate (R10100, EC 2.3.1.201). Catalysed by UDP-2-acetamido-3-amino-2,3-dideoxy-glucuronate N-acetyltransferase: I6J59_01660.
Step 5: UDP-2,3-diacetamido-2,3-dideoxy-alpha-D-glucuronate <=> UDP-2,3-diacetamido-2,3-dideoxy-alpha-D-mannuronate (R09600, EC 5.1.3.23). Catalysed by UDP-GlcNAc3NAcA epimerase: wecB (I6J59_01690), wecB (I6J59_14280).

CMP-KDO biosynthesis, ribulose-5P => CMP-KDO (module M00063, complete in this genome):
Step 1: D-Ribulose 5-phosphate => D-Arabinose 5-phosphate. D-Arabinose 5-phosphate <=> D-Ribulose 5-phosphate (R01530, EC 5.3.1.13). Catalysed by arabinose-5-phosphate isomerase: I6J59_17045.
Step 2: D-Arabinose 5-phosphate => 3-Deoxy-D-manno-octulosonate 8-phosphate. 3-Deoxy-D-manno-octulosonate 8-phosphate + Orthophosphate <=> Phosphoenolpyruvate + D-Arabinose 5-phosphate + H2O (R03254, EC 2.5.1.55). Catalysed by 2-dehydro-3-deoxyphosphooctonate aldolase (KDO 8-P synthase): kdsA (I6J59_18275).
Step 3: 3-Deoxy-D-manno-octulosonate 8-phosphate => 3-Deoxy-D-manno-octulosonate. 3-Deoxy-D-manno-octulosonate 8-phosphate + H2O <=> 3-Deoxy-D-manno-octulosonate + Orthophosphate (R03350, EC 3.1.3.45). Catalysed by 3-deoxy-D-manno-octulosonate 8-phosphate phosphatase (KDO 8-P phosphatase): I6J59_12175.
Step 4: 3-Deoxy-D-manno-octulosonate => CMP-3-deoxy-D-manno-octulosonate. CTP + 3-Deoxy-D-manno-octulosonate <=> Diphosphate + CMP-3-deoxy-D-manno-octulosonate (R03351, EC 2.7.7.38). Catalysed by 3-deoxy-manno-octulosonate cytidylyltransferase (CMP-KDO synthetase): kdsB (I6J59_01745).

dTDP-L-Rha biosynthesis, Glc-1P => dTDP-L-Rha (module M00793, complete in this genome):
Step 1: D-Glucose 1-phosphate => dTDP-glucose. dTTP + D-Glucose 1-phosphate <=> Diphosphate + dTDP-glucose (R02328, EC 2.7.7.24). Catalysed by glucose-1-phosphate thymidylyltransferase: rfbA (I6J59_09260).
Step 2: dTDP-glucose => dTDP-4-oxo-6-deoxy-D-glucose. dTDP-glucose <=> dTDP-4-oxo-6-deoxy-D-glucose + H2O (R06513, EC 4.2.1.46). Catalysed by dTDP-glucose 4,6-dehydratase: rfbB (I6J59_09270).
Step 3: dTDP-4-oxo-6-deoxy-D-glucose <=> dTDP-4-dehydro-beta-L-rhamnose (R06514, EC 5.1.3.13). Catalysed by dTDP-4-dehydrorhamnose 3,5-epimerase: rfbC (I6J59_09275).
Step 4: dTDP-4-dehydro-beta-L-rhamnose => dTDP-L-rhamnose. dTDP-L-rhamnose + NADP+ <=> dTDP-4-dehydro-beta-L-rhamnose + NADPH + H+ (R02777, EC 1.1.1.133). Catalysed by dTDP-4-dehydrorhamnose reductase: rfbD (I6J59_09285).

UDP-GalNAcA biosynthesis, UDP-GlcNAc => UDP-GalNAcA (module M01036, complete in this genome):
Step 1: UDP-N-acetyl-alpha-D-glucosamine => UDP-N-acetyl-2-amino-2-deoxy-D-glucuronate. Reaction R00421 (I6J59_02355, I6J59_09040, I6J59_09255, I6J59_14360), as in step 1 of module M01035.
Step 2: UDP-N-acetyl-2-amino-2-deoxy-D-glucuronate <=> UDP-N-acetyl-D-galactosaminuronic acid (R08706, EC 5.1.3.45). Catalysed by UDP-N-acetylglucosamine/UDP-N-acetyl-alpha-D-glucosaminouronate 4-epimerase: I6J59_02360.
Step 3: From the substrate of step 1: UDP-N-acetyl-alpha-D-glucosamine <=> UDP-N-acetyl-D-galactosamine (R00418, EC 5.1.3.7). Catalysed by UDP-N-acetylglucosamine/UDP-N-acetyl-alpha-D-glucosaminouronate 4-epimerase: I6J59_02360.
Step 4: UDP-N-acetyl-D-galactosamine => UDP-N-acetyl-D-galactosaminuronic acid. UDP-N-acetyl-D-galactosamine + 2 NAD+ + H2O <=> UDP-N-acetyl-D-galactosaminuronic acid + 2 NADH + 2 H+ (R06894, EC 1.1.1.-). Catalysed by UDP-N-acetyl-D-glucosamine/UDP-N-acetyl-D-galactosamine dehydrogenase: I6J59_02355, I6J59_09040, I6J59_09255, I6J59_14360.

GDP-Man biosynthesis, Fru-6P => GDP-Man (module M01000, complete in this genome):
Step 1: D-Fructose 6-phosphate <=> D-Mannose 6-phosphate. D-Mannose 6-phosphate <=> D-Fructose 6-phosphate (R00772, EC 5.3.1.8). Catalysed by mannose-6-phosphate isomerase: I6J59_18265.
Step 2: D-Mannose 6-phosphate <=> D-Mannose 1-phosphate (R01818, EC 5.4.2.8). Catalysed by phosphomannomutase: glmM (I6J59_10135).
Step 3: D-Mannose 1-phosphate => GDP-mannose. GTP + D-Mannose 1-phosphate <=> Diphosphate + GDP-mannose (R00885, EC 2.7.7.13). Catalysed by mannose-1-phosphate guanylyltransferase: I6J59_00085, I6J59_02220.

GDP-L-Fuc biosynthesis, GDP-Man => GDP-L-Fuc (module M01016, complete in this genome):
Step 1: GDP-mannose => GDP-4-dehydro-6-deoxy-D-mannose. GDP-mannose <=> GDP-4-dehydro-6-deoxy-D-mannose + H2O (R00888, EC 4.2.1.47). Catalysed by GDPmannose 4,6-dehydratase: gmd (I6J59_02245).
Step 2: GDP-4-dehydro-6-deoxy-D-mannose => GDP-L-fucose. GDP-L-fucose + NADP+ <=> GDP-4-dehydro-6-deoxy-D-mannose + NADPH + H+ (R05692, EC 1.1.1.271). Catalysed by GDP-L-fucose synthase: I6J59_02240.

UDP-GlcA/GalA biosynthesis, UDP-Glc => UDP-GlcA => UDP-GalA (module M00999, complete in this genome):
Step 1: UDP-glucose => UDP-glucuronate. UDP-glucose + H2O + 2 NAD+ <=> UDP-glucuronate + 2 NADH + 2 H+ (R00286, EC 1.1.1.22). Catalysed by UDPglucose 6-dehydrogenase: I6J59_05455, I6J59_08255.
Step 2: UDP-glucuronate <=> UDP-D-galacturonate (R01385, EC 5.1.3.6). Catalysed by UDP-glucuronate 4-epimerase: I6J59_05460, I6J59_08605.

UDP-ManNAcA biosynthesis, UDP-GlcNAc => UDP-ManNAcA (module M01014, complete in this genome):
Step 1: UDP-N-acetyl-alpha-D-glucosamine <=> UDP-N-acetyl-D-mannosamine (R00420, EC 5.1.3.14). Catalysed by UDP-N-acetylglucosamine 2-epimerase (non-hydrolysing): wecB (I6J59_02345).
Step 2: UDP-N-acetyl-D-mannosamine => UDP-N-acetyl-D-mannosaminouronate. UDP-N-acetyl-D-mannosamine + 2 NAD+ + H2O <=> UDP-N-acetyl-D-mannosaminouronate + 2 NADH + 2 H+ (R03317, EC 1.1.1.336). Catalysed by UDP-N-acetyl-D-mannosaminuronic acid dehydrogenase: wecC (I6J59_02350).

ADP-LDmanHep biosynthesis, sedoheptulose-7P => ADP-LDmanHep (module M00064, partly present):
Step 1: Sedoheptulose 7-phosphate <=> D-glycero-beta-D-manno-Heptose 7-phosphate (R05645, EC 5.3.1.28). Catalysed by D-sedoheptulose 7-phosphate isomerase: lpcA (I6J59_00440).
Step 2: D-glycero-beta-D-manno-Heptose 7-phosphate => D-glycero-beta-D-manno-Heptose 1,7-bisphosphate. ATP + D-glycero-beta-D-manno-Heptose 7-phosphate <=> ADP + D-glycero-beta-D-manno-Heptose 1,7-bisphosphate (R05646, EC 2.7.1.167). Catalysed by D-glycero-beta-D-manno-heptose-7-phosphate kinase: rfaE1 (I6J59_08545).
Step 3: D-glycero-beta-D-manno-Heptose 1,7-bisphosphate => D-glycero-beta-D-manno-Heptose 1-phosphate. D-glycero-beta-D-manno-Heptose 1,7-bisphosphate + H2O <=> D-glycero-beta-D-manno-Heptose 1-phosphate + Orthophosphate (R05647, EC 3.1.3.82). Catalysed by D-glycero-D-manno-heptose 1,7-bisphosphate phosphatase: I6J59_13505.
Step 4: D-glycero-beta-D-manno-Heptose 1-phosphate => ADP-D-glycero-beta-D-manno-heptose. ATP + D-glycero-beta-D-manno-Heptose 1-phosphate <=> Diphosphate + ADP-D-glycero-beta-D-manno-heptose (R05644, EC 2.7.7.70). Catalysed by D-glycero-beta-D-manno-heptose 1-phosphate adenylyltransferase: rfaE2 (I6J59_03055).
Step 5: ADP-D-glycero-beta-D-manno-heptose => ADP-L-glycero-beta-D-manno-heptose. Reaction R05176. No gene is listed for this step.

UDP-MurNAc biosynthesis, Fru-6P => UDP-MurNAc (module M00995, partly present):
Step 1: D-Fructose 6-phosphate => D-Glucosamine 6-phosphate. L-Glutamine + D-Fructose 6-phosphate <=> L-Glutamate + D-Glucosamine 6-phosphate (R00768, EC 2.6.1.16). Catalysed by glutamine---fructose-6-phosphate transaminase (isomerizing): glmS (I6J59_18435).
Step 2: D-Glucosamine 6-phosphate => alpha-D-Glucosamine 1-phosphate. Reaction R02060. No gene is listed for this step.
Step 3: alpha-D-Glucosamine 1-phosphate => N-Acetyl-alpha-D-glucosamine 1-phosphate. Reaction R05332. No gene is listed for this step.
Step 4: N-Acetyl-alpha-D-glucosamine 1-phosphate => UDP-N-acetyl-alpha-D-glucosamine. Reaction R00416. No gene is listed for this step.
Step 5: UDP-N-acetyl-alpha-D-glucosamine => UDP-N-acetyl-3-(1-carboxyvinyl)-D-glucosamine. Phosphoenolpyruvate + UDP-N-acetyl-alpha-D-glucosamine <=> UDP-N-acetyl-3-(1-carboxyvinyl)-D-glucosamine + Orthophosphate (R00660, EC 2.5.1.7). Catalysed by UDP-N-acetylglucosamine 1-carboxyvinyltransferase: murA (I6J59_18730).
Step 6: UDP-N-acetyl-3-(1-carboxyvinyl)-D-glucosamine => UDP-N-acetylmuramate. UDP-N-acetylmuramate + NAD+ <=> UDP-N-acetyl-3-(1-carboxyvinyl)-D-glucosamine + NADH + H+ (R03191, EC 1.3.1.98). Catalysed by UDP-N-acetylmuramate dehydrogenase: murB (I6J59_18185). Alternatively: UDP-N-acetylmuramate + NADP+ <=> UDP-N-acetyl-3-(1-carboxyvinyl)-D-glucosamine + NADPH + H+ (R03192, EC 1.3.1.98). Catalysed by UDP-N-acetylmuramate dehydrogenase: murB.

UDP-Glc biosynthesis, Glc => UDP-Glc (module M00549, partly present):
Step 1: alpha-D-Glucose => alpha-D-Glucose 6-phosphate. ATP + alpha-D-Glucose <=> ADP + alpha-D-Glucose 6-phosphate (R01786, EC 2.7.1.2). Catalysed by glucokinase: I6J59_03215, I6J59_07180, I6J59_10085.
Step 2: alpha-D-Glucose 6-phosphate => D-Glucose 1-phosphate. D-Glucose 1-phosphate <=> alpha-D-Glucose 6-phosphate (R00959, EC 5.4.2.2). Catalysed by phosphoglucomutase: I6J59_05920.
Step 3: D-Glucose 1-phosphate => UDP-glucose. Reaction R00289. No gene is listed for this step.

GDP-DDmanHep biosynthesis, sedoheptulose-7P => GDP-DDmanHep (module M01028, partly present):
Step 1: Sedoheptulose 7-phosphate <=> D-glycero-alpha-D-manno-Heptose 7-phosphate (R09769, EC 5.3.1.28). Catalysed by D-sedoheptulose 7-phosphate isomerase: lpcA.
Step 2: D-glycero-alpha-D-manno-Heptose 7-phosphate => D-glycero-alpha-D-manno-Heptose 1,7-bisphosphate. Reaction R09770. No gene is listed for this step.
Step 3: D-glycero-alpha-D-manno-Heptose 1,7-bisphosphate => D-glycero-alpha-D-manno-Heptose 1-phosphate. D-glycero-alpha-D-manno-Heptose 1,7-bisphosphate + H2O <=> D-glycero-alpha-D-manno-Heptose 1-phosphate + Orthophosphate (R09771, EC 3.1.3.83). Catalysed by D-glycero-D-manno-heptose 1,7-bisphosphate phosphatase: I6J59_13505.
Step 4: D-glycero-alpha-D-manno-Heptose 1-phosphate => GDP-D-glycero-alpha-D-manno-heptose. Reaction R09772. No gene is listed for this step.

CDP-Abe biosynthesis, Glc-1P => CDP-Abe (module M01030, partly present):
Step 1: D-Glucose 1-phosphate => CDP-glucose. CTP + D-Glucose 1-phosphate <=> Diphosphate + CDP-glucose (R00956, EC 2.7.7.33). Catalysed by glucose-1-phosphate cytidylyltransferase: rfbF (I6J59_14355).
Step 2: CDP-glucose => CDP-4-dehydro-6-deoxy-D-glucose. CDP-glucose <=> CDP-4-dehydro-6-deoxy-D-glucose + H2O (R02426, EC 4.2.1.45). Catalysed by CDP-glucose 4,6-dehydratase: rfbG (I6J59_14350).
Step 3: CDP-4-dehydro-6-deoxy-D-glucose => CDP-4-dehydro-3,6-dideoxy-D-glucose. Reaction R03391 or R03392. No gene is listed for this step.
Step 4: CDP-4-dehydro-3,6-dideoxy-D-glucose => CDP-abequose. Reaction R08711. No gene is listed for this step.

UDP-MurNAc biosynthesis, anhMurNAc => UDP-MurNAc (module M00996, partly present):
Step 1: 1,6-Anhydro-N-acetyl-beta-muramate => N-Acetylmuramic acid 6-phosphate. Reaction R12755. No gene is listed for this step.
Step 2: N-Acetylmuramic acid 6-phosphate => N-Acetylmuramate. Reaction R11785. No gene is listed for this step.
Step 3: N-Acetylmuramate => N-Acetylmuramic acid alpha-1-phosphate. N-Acetylmuramate + ATP <=> N-Acetylmuramic acid alpha-1-phosphate + ADP (R11024, EC 2.7.1.221). Catalysed by N-acetylmuramate 1-kinase: I6J59_18170.
Step 4: N-Acetylmuramic acid alpha-1-phosphate => UDP-N-acetylmuramate. N-Acetylmuramic acid alpha-1-phosphate + UTP <=> UDP-N-acetylmuramate + Diphosphate (R11025, EC 2.7.7.99). Catalysed by N-acetyl-alpha-D-muramate 1-phosphate uridylyltransferase: I6J59_10620.

Further reactions:
UDP-glucuronate => UDP-D-xylose. UDP-glucuronate <=> UDP-D-xylose + CO2 (R01384, EC 4.1.1.35). Catalysed by UDP-glucuronate decarboxylase: I6J59_09295.
alpha-D-Galactose => alpha-D-Galactose 1-phosphate. ATP + alpha-D-Galactose <=> ADP + alpha-D-Galactose 1-phosphate (R01092, EC 2.7.1.6). Catalysed by galactokinase: I6J59_06585.
UDP-glucose <=> UDP-alpha-D-galactose (R00291, EC 5.1.3.2). Catalysed by UDP-glucose 4-epimerase: I6J59_14310, galE (I6J59_18440).
alpha-D-Glucose 6-phosphate <=> D-Fructose 6-phosphate (R13199, EC 5.3.1.9). Catalysed by glucose-6-phosphate isomerase: I6J59_13470.
N-Acetyl-D-glucosamine => N-Acetyl-alpha-D-glucosamine 1-phosphate. N-Acetyl-D-glucosamine + ATP <=> N-Acetyl-alpha-D-glucosamine 1-phosphate + ADP (R08968, EC 2.7.1.162, 2.7.1.-). Catalysed by N-acetylmuramate 1-kinase: I6J59_18170.
D-Fructose => D-Fructose 6-phosphate. ATP + D-Fructose <=> ADP + D-Fructose 6-phosphate (R00760, EC 2.7.1.4). Catalysed by fructokinase: I6J59_08365.

Modules complete in this genome:
CMP-KDO biosynthesis, ribulose-5P => CMP-KDO (M00063)
dTDP-L-Rha biosynthesis, Glc-1P => dTDP-L-Rha (M00793)
GDP-L-Fuc biosynthesis, GDP-Man => GDP-L-Fuc (M01016)
UDP-GalNAcA biosynthesis, UDP-GlcNAc => UDP-GalNAcA (M01036)
UDP-GlcA/GalA biosynthesis, UDP-Glc => UDP-GlcA => UDP-GalA (M00999)
UDP-ManNAc3NAcA biosynthesis, UDP-GlcNAc => UDP-ManNAc3NAcA (M01035)
UDP-ManNAcA biosynthesis, UDP-GlcNAc => UDP-ManNAcA (M01014)
GDP-Man biosynthesis, Fru-6P => GDP-Man (M01000)
